One subsystem of SRR9220328.asm1 (Gibbons-Lab/2021_microbiome_course_data), a genome-scale metabolic model of an organism or community that the file does not name: 6 reactions and 1 gene.
The model file names no subsystems; reactions are grouped by the subsystem or pathway that their identifiers have in BiGG, VMH, KEGG or MetaCyc, so a group may be only a fragment of its pathway.

- 4-aminobenzoate-glutamate + H2O + H+ <=> 4-Aminobenzoate + D-Glutamate in the cytosol. DACL, no gene assigned.
- 2 Amino 4 hydroxy 6 hydroxymethyl 7 8 dihydropteridine + 4-Aminobenzoate => Dihydropteroate + H2O in the cytosol. Dihydropteroate synthase, no gene assigned.
- Folate + H+ + NADH => 7,8-Dihydrofolate + NAD+ in the cytosol. Dihydrofolate:NAD+ oxidoreductase (EC 1.5.1.3), encoded by k141_4_23.
- Dihydroneopterin => 2 Amino 4 hydroxy 6 hydroxymethyl 7 8 dihydropteridine + Glycolaldehyde in the cytosol. Dihydroneopterin aldolase, no gene assigned.
- Folate + 2 H+ + 2 NADH => 2 NAD+ + 5,6,7,8-Tetrahydrofolate in the cytosol. 5,6,7,8-Tetrahydrofolate:NAD+ oxidoreductase (EC 1.5.1.3), encoded by k141_4_23.
- Folate + 2 H+ + 2 NADPH => 2 NADP+ + 5,6,7,8-Tetrahydrofolate in the cytosol. 5,6,7,8-Tetrahydrofolate:NADP+ oxidoreductase (EC 1.5.1.3), encoded by k141_4_23.

Subsystem: Folate biosynthesis